Phosphatidylethanolamine Biosynthesis PE(22:5(7Z,10Z,13Z,16Z,19Z)/18:3(9Z,12Z,15Z)) (SMP0167137, PW168806)

Organism: Rattus norvegicus
Category: Metabolite Pathway / Metabolic
Propagated by homology from SMP0015790

Description
Phosphatidylethanolamines (PE) are a class of phospholipids that incorporate a phosphoric acid headgroup into a diacylglycerol backbone. They are the second most abundant phospholipid in eukaryotic cell membranes, and contrary to phosphatidylcholine, it is concentrated with phosphatidylserine in the cell membrane's inner leaflet. In Homo sapiens, there exist two phosphatidylethanolamine biosynthesis pathways. In the visualization, all enzymes that are dark green in colour are membrane-localized. The first pathway synthesizes phosphatidylethanolamine from ethanolamine via the Kennedy pathway. First, the cytosol-localized enzyme choline/ethanolamine kinase catalyzes the conversion of choline into phosphocholine. Second, choline-phosphate cytidylyltransferase, localized to the endoplasmic reticulum membrane, catalyzes the conversion of phosphocholine to CDP-choline. Last, choline/ethanolaminephosphotransferase catalyzes phosphatidylcholine biosynthesis from CDP-choline. It requires either magnesium or manganese ions as cofactors. Phosphatidylethanolamine is also synthesized from phosphatidylserine at the mitochondrial inner membrane by phosphatidylserine decarboxylase. Phosphatidylserine, itself, is synthesized using a base-exchange reaction with phosphatidylcholine. This reaction is catalyzed by phosphatidylserine synthase which is located in the endoplasmic reticulum membrane.

Reactions among these elements
1. Ethanolamine + Adenosine triphosphate => O-Phosphoethanolamine + Adenosine diphosphate + Hydrogen Ion; enzyme: Choline/ethanolamine kinase (Chka)
2. CDP-ethanolamine + DG(22:5(7Z,10Z,13Z,16Z,19Z)/18:3(9Z,12Z,15Z)/0:0) => Cytidine monophosphate + PE(22:5(7Z,10Z,13Z,16Z,19Z)/18:3(9Z,12Z,15Z)); enzyme: Choline/ethanolaminephosphotransferase
3. PC(22:5(7Z,10Z,13Z,16Z,19Z)/18:3(9Z,12Z,15Z)) + L-Serine => Choline + PS(22:5(7Z,10Z,13Z,16Z,19Z)/18:3(9Z,12Z,15Z)); enzyme: Phosphatidylserine synthase
4. PS(22:5(7Z,10Z,13Z,16Z,19Z)/18:3(9Z,12Z,15Z)) => PE(22:5(7Z,10Z,13Z,16Z,19Z)/18:3(9Z,12Z,15Z)) + Carbon dioxide; enzyme: Phosphatidylserine decarboxylase

Proteins
Choline/ethanolamine kinase; Choline-phosphate cytidylyltransferase B; PhosphatidylSerine SYnthase; Choline/EthanolaminePhosphoTransferase

Genes in the diagram
Etnk2, Pcyt1b, Ptdss1, Pisd, Selenoi

Metabolites
Adenosine diphosphate; Adenosine triphosphate; Carbon dioxide; CDP-ethanolamine; Choline; Cytidine monophosphate; Cytidine triphosphate; DG(22:5(7Z,10Z,13Z,16Z,19Z)/18:3(9Z,12Z,15Z)/0:0); Ethanolamine; Hydrogen Ion; L-Serine; O-Phosphoethanolamine; PC(22:5(7Z,10Z,13Z,16Z,19Z)/18:3(9Z,12Z,15Z)); PE(22:5(7Z,10Z,13Z,16Z,19Z)/18:3(9Z,12Z,15Z)); Phosphatidylcholine; PS(22:5(7Z,10Z,13Z,16Z,19Z)/18:3(9Z,12Z,15Z)); Pyrophosphate

References
PMID 15057822, PMID 15632090, PMID 22673903